Path2Models BMID000000142255: Styrene degradation
Organism: Helicobacter pylori (strain Cuz20)
2 reactions and 1 gene.
The model assigns no subsystems; reactions are grouped by the KEGG pathway of their KEGG reaction, so a group may be only a fragment of its pathway. Arrows are two-way because the pipeline did not curate directions.

reaction | equation | compartment | EC | gene rule | PMID
MNXR706_i: 2-phenylacetamide amidohydrolase | H(+) + H2O + 2-phenylacetamide <=> H(+) + NH4(+) + phenylacetate | intracellular | 3.5.1.4 | HPCU_01805 | -
MNXR55043_i: R05551 | H2O + acrylamide <=> acrylate + NH4(+) | intracellular | 3.5.1.4, 3.5.1.49 | HPCU_01805 | -